A KEGG organism pathway
Organism: Riemerella anatipestifer CH3 (Prokaryotes > Bacteria > Bacteroidota > Riemerella)
Genes are placed on KEGG's reference pathway by orthology. The organism may not use every step.

## Reactions
* 2-Oxo-3-hydroxy-4-phosphobutanoate <=> O-Phospho-4-hydroxy-L-threonine. O-Phospho-4-hydroxy-L-threonine + 2-Oxoglutarate <=> 2-Oxo-3-hydroxy-4-phosphobutanoate + L-Glutamate (R05085, EC 2.6.1.52). Catalysed by phosphoserine aminotransferase: M949_0131.
* 3-Amino-2-oxopropyl phosphate => Pyridoxine phosphate. 3-Amino-2-oxopropyl phosphate + 1-Deoxy-D-xylulose 5-phosphate <=> Pyridoxine phosphate + Orthophosphate + 2 H2O (R05838, EC 2.6.99.2). Catalysed by pyridoxine 5-phosphate synthase: M949_1830.
* Pyridoxine phosphate => Pyridoxal phosphate. Pyridoxine phosphate + Oxygen <=> Hydrogen peroxide + Pyridoxal phosphate (R00278, EC 1.4.3.5). Catalysed by pyridoxamine 5'-phosphate oxidase: M949_1905.
* Pyridoxine <=> Pyridoxal. Pyridoxine + Oxygen <=> Pyridoxal + Hydrogen peroxide (R01711, EC 1.4.3.5). Catalysed by pyridoxamine 5'-phosphate oxidase: M949_1905.
* Pyridoxamine phosphate => Pyridoxal phosphate. Pyridoxamine phosphate + H2O + Oxygen <=> Pyridoxal phosphate + Ammonia + Hydrogen peroxide (R00277, EC 1.4.3.5). Catalysed by pyridoxamine 5'-phosphate oxidase: M949_1905.
* Pyridoxamine <=> Pyridoxal. Pyridoxamine + H2O + Oxygen <=> Pyridoxal + Ammonia + Hydrogen peroxide (R01710, EC 1.4.3.5). Catalysed by pyridoxamine 5'-phosphate oxidase: M949_1905.

This pathway is Vitamin B6 metabolism - Riemerella anatipestifer CH3.
KEGG pathway rat00750
Class: Metabolism > Metabolism of cofactors and vitamins
